E. coli iJR904 (bioasp/meneco-pp): Alternate Carbon Metabolism
Organism: an organism or community that the file does not name
176 reactions.
The model file names no subsystems; reactions are grouped by the subsystem or pathway that their identifiers have in BiGG, VMH, KEGG or MetaCyc, so a group may be only a fragment of its pathway.

reaction | equation | compartment | EC | gene rule | PMID
3HPPPNH: 3-(3-hydroxy-phenyl)propionate hydroxylase | 3-(3-hydroxy-phenyl)propionate + H+ + NADH + O2 => H2O + NAD+ + 3-(2,3-Dihydroxyphenyl)propanoate | cytosol | 1.14.13.127 | - | -
HPPPNDO: 2,3-dihydroxypheylpropionate 1,2-dioxygenase | 3-(2,3-Dihydroxyphenyl)propanoate + O2 => 2-Hydroxy-6-oxonona-2,4-diene-1,9-dioate + H+ | cytosol | 1.13.11.16 | - | -
HKNDDH: 2-hydroxy-6-ketonona-2,4-dienedioic acid hydrolase | H2O + 2-Hydroxy-6-oxonona-2,4-diene-1,9-dioate => Succinate + H+ + 2-Oxopent-4-enoate | cytosol | 3.7.1.14 | - | -
OP4ENH: 2-oxopent-4-enoate hydratase | H2O + 2-Oxopent-4-enoate => 4-Hydroxy-2-oxopentanoate | cytosol | 4.2.1.80 | - | -
HOPNTAL: 4-hydroxy-2-oxopentanoate aldolase | 4-Hydroxy-2-oxopentanoate => Pyruvate + Acetaldehyde | cytosol | 4.1.2, 4.1.2.n4, 4.1.3.39 | - | -
ALDD2y: Aldehyde dehydrogenase (acetaldehyde, NADP) | Acetaldehyde + H2O + NADP+ => Acetate + 2 H+ + NADPH | cytosol | 1.2.1.-, 1.2.1.4, 1.2.1.5 | - | -
DDPGALA: 2-dehydro-3-deoxy-6-phosphogalactonate aldolase | 2-Dehydro-3-deoxy-D-galactonate 6-phosphate <=> Pyruvate + Glyceraldehyde 3-phosphate | cytosol | 4.1.2.21, 4.1.2.55 | - | -
TGBPA: Tagatose-bisphosphate aldolase | tagdp-D <=> Glyceraldehyde 3-phosphate + Dihydroxyacetone phosphate | cytosol | 4.1.2.40 | - | -
FCLPA: L-fuculose 1-phosphate aldolase | L-Fuculose 1-phosphate <=> lald-L + Dihydroxyacetone phosphate | cytosol | 4.1.2.17 | - | -
G3PD2: Glycerol-3-phosphate dehydrogenase (NADP) | Glycerol 3-phosphate + NADP+ <=> H+ + NADPH + Dihydroxyacetone phosphate | cytosol | 1.1.1.94 | - | -
RMPA: Rhamnulose-1-phosphate aldolase | L-Rhamnulose 1-phosphate <=> lald-L + Dihydroxyacetone phosphate | cytosol | 4.1.2.19 | - | -
LCARS: Lacaldehyde reductase (S-propane-1,2-diol forming) | H+ + lald-L + NADH <=> (S)-Propane-1,2-diol + NAD+ | cytosol | 1.1.1.77 | - | -
MCITL2: Methylisocitrate lyase | Methylisocitrate <=> Pyruvate + Succinate | cytosol | 4.1.3.30 | - | -
PPCSCT: Propanoyl-CoA: succinate CoA-transferase | Propanoyl-CoA + Succinate => Succinyl-CoA + Propionate (n-C3:0) | cytosol | 2.8.3.1 | - | -
ACCOAL: Acetate-CoA ligase (ADP-forming) | ATP C10H12N5O13P3 + CoA + Propionate (n-C3:0) => ADP C10H12N5O10P2 + Propanoyl-CoA + Phosphate | cytosol | 6.2.1.13 | - | -
MCITS: 2-methylcitrate synthase | H2O + Oxaloacetate + Propanoyl-CoA => H+ + 2-Methylcitrate + CoA | cytosol | 2.3.3.5 | - | -
MCITD: 2-methylcitrate dehydratase | 2-Methylcitrate => H2O + Cis-2-Methylaconitate | cytosol | 4.2.1.79 | - | -
MICITDr: 2-methylisocitrate dehydratase | Cis-2-Methylaconitate + H2O <=> Methylisocitrate | cytosol | 4.2.1.99 | - | -
PTA2: Phosphate acetyltransferase | Phosphate + Propanoyl-CoA => Propanoyl phosphate + CoA | cytosol | 2.3.1.222, 2.3.1.8 | - | -
PPAKr: Propionate kinase | ADP C10H12N5O10P2 + Propanoyl phosphate <=> ATP C10H12N5O13P3 + Propionate (n-C3:0) | cytosol | 2.7.2.15 | - | -
3KGK: 3-keto-L-gulonate kinase | 3-Dehydro-L-gulonate + ATP C10H12N5O13P3 => ADP C10H12N5O10P2 + H+ + 3-keto-L-gulonate-6-phosphate | cytosol | 2.7.1.53 | - | -
KG6PDC: 3-keto-L-gulonate 6-phosphate decarboxylase | 3-keto-L-gulonate-6-phosphate + H+ => CO2 + xu5p-L | cytosol | 4.1.1.85 | - | -
A5PISO: Arabinose-5-phosphate isomerase | ru5p-D <=> D-Arabinose 5-phosphate | cytosol | 5.3.1.13 | - | -
AAMYL: Alpha-amylase | 1,4-alpha-D-glucan => Maltohexaose | cytosol | - | - | -
AMALT4: Amylomaltase (maltohexaose) | Maltose C12H22O11 + Maltohexaose => glc-D + Maltoheptaose | cytosol | 2.4.1.25 | - | -
GLCATr: D-glucose O-acetyltransferase | Acetyl-CoA + glc-D <=> acglc-D + CoA | cytosol | 2.3.1.79 | - | -
XYLI2: Xylose isomerase | glc-D <=> D-Fructose | cytosol | 5.3.1.5 | - | -
HEX7: Hexokinase (D-fructose:ATP) | ATP C10H12N5O13P3 + D-Fructose => ADP C10H12N5O10P2 + H+ + D-Fructose 6-phosphate | cytosol | 2.7.1.1, 2.7.1.4 | - | -
ALLULPE: Allulose 6-phosphate epimerase | Allulose 6-phosphate <=> D-Fructose 6-phosphate | cytosol | 5.1.3, 5.1.3.- | - | -
F6PP: D-fructose 6-phosphate phosphatase | D-Fructose 6-phosphate + H2O => Phosphate + D-Fructose | cytosol | - | - | -
M1PD: Mannitol-1-phosphate 5-dehydrogenase | D-Mannitol 1-phosphate + NAD+ <=> H+ + D-Fructose 6-phosphate + NADH | cytosol | 1.1.1.17 | - | -
MAN6PI: Mannose-6-phosphate isomerase | D-Mannose 6-phosphate <=> D-Fructose 6-phosphate | cytosol | 5.3.1.8 | - | -
SBTPD: Sorbitol-6-phosphate dehydrogenase | NAD+ + D-Sorbitol 6-phosphate <=> H+ + D-Fructose 6-phosphate + NADH | cytosol | 1.1.1.140 | - | -
MLTG5: Maltodextrin glucosidase (maltoheptaose) | H2O + Maltoheptaose => Maltohexaose + glc-D | cytosol | 3.2.1.20 | - | -
MLTG4: Maltodextrin glucosidase (maltohexaose) | H2O + Maltohexaose => glc-D + Maltopentaose | cytosol | 3.2.1.20 | - | -
AMALT3: Amylomaltase (maltopentaose) | Maltose C12H22O11 + Maltopentaose => Maltohexaose + glc-D | cytosol | 2.4.1.25 | - | -
MLTP2: Maltodextrin phosphorylase (maltohexaose) | Maltohexaose + Phosphate <=> D-Glucose 1-phosphate + Maltopentaose | cytosol | 2.4.1.1 | - | -
MLTP1: Maltodextrin phosphorylase (maltopentaose) | Maltopentaose + Phosphate <=> D-Glucose 1-phosphate + Maltotetraose | cytosol | 2.4.1.1 | - | -
MLTP3: Maltodextrin phosphorylase (maltoheptaose) | Maltoheptaose + Phosphate <=> Maltohexaose + D-Glucose 1-phosphate | cytosol | 2.4.1.1 | - | -
PGMT: Phosphoglucomutase | D-Glucose 1-phosphate <=> D-Glucose 6-phosphate | cytosol | 5.4.2.2, 5.4.2.5, 5.4.2.8 | - | -
FRULYSDG: Fructoselysine phosphate deglycase | Fructoselysine Phosphate + H2O <=> D-Glucose 6-phosphate + lys-L | cytosol | - | - | -
TRE6PS: Alpha,alpha-trehalose-phosphate synthase (UDP-forming) | D-Glucose 6-phosphate + UDPglucose => Alpha,alpha'-Trehalose 6-phosphate + H+ + UDP C9H11N2O12P2 | cytosol | 2.4.1.15 | - | -
TRE6PH: Trehalose-6-phosphate hydrolase | H2O + Alpha,alpha'-Trehalose 6-phosphate => D-Glucose 6-phosphate + glc-D | cytosol | 3.2.1.122, 3.2.1.93 | - | -
UGLT: UDPglucose--hexose-1-phosphate uridylyltransferase | Alpha-D-Galactose 1-phosphate + UDPglucose <=> D-Glucose 1-phosphate + UDPgalactose | cytosol | 2.7.7.12 | - | -
UDPG4E: UDPglucose 4-epimerase | UDPglucose <=> UDPgalactose | cytosol | 5.1.3.2 | - | -
AMALT2: Amylomaltase (maltotetraose) | Maltose C12H22O11 + Maltotetraose => glc-D + Maltopentaose | cytosol | 2.4.1.25 | - | -
MLTG3: Maltodextrin glucosidase (maltopentaose) | H2O + Maltopentaose => Maltotetraose + glc-D | cytosol | 3.2.1.20, 3.2.1.74 | - | -
MLTG2: Maltodextrin glucosidase (maltotetraose) | H2O + Maltotetraose => Maltotriose C18H32O16 + glc-D | cytosol | - | - | -
AMALT1: Amylomaltase (maltotriose) | Maltose C12H22O11 + Maltotriose C18H32O16 => Maltotetraose + glc-D | cytosol | 2.4.1.25 | - | -
MLTG1: Maltodextrin glucosidase (maltotriose) | H2O + Maltotriose C18H32O16 => glc-D + Maltose C12H22O11 | cytosol | 3.2.1.20 | - | -
MALTATr: Maltose O-acetyltransferase | Acetyl-CoA + Maltose C12H22O11 <=> Acetyl-maltose + CoA | cytosol | 2.3.1.79 | - | -
AAMYLpp: Alpha-amylase (periplasm) | 1,4-alpha-D-glucan => Maltohexaose | periplasm | - | - | -
AB6PGH: Arbutin 6-phosphate glucohydrolase | Arbutin 6-phosphate + H2O => D-Glucose 6-phosphate + Hydroquinone | cytosol | 3.2.1.86 | - | -
ACM6PH: N-acetylmuramate 6-phosphate hydrolase | N-acetylmuramate 6-phosphate + H2O => lac-D + N-Acetyl-D-glucosamine 6-phosphate | cytosol | 4.2.1.126 | - | -
AGDC: N-acetylglucosamine-6-phosphate deacetylase | N-Acetyl-D-glucosamine 6-phosphate + H2O => Acetate + D-Glucosamine 6-phosphate | cytosol | 3.5.1.25 | - | -
G6PDA: Glucosamine-6-phosphate deaminase | D-Glucosamine 6-phosphate + H2O => Ammonium + D-Fructose 6-phosphate | cytosol | 3.5.99.6 | - | -
ACNML: N-Acetylneuraminate lyase | N-Acetylneuraminate => Pyruvate + N-Acetyl-D-mannosamine | cytosol | 4.1.3.3 | - | -
ADNUC: Adenosine hydrolase | Adenosine + H2O => rib-D + Adenine | cytosol | 3.2.2.1, 3.2.2.7, 3.2.2.8 | - | -
RBK: Ribokinase | ATP C10H12N5O13P3 + rib-D => ADP C10H12N5O10P2 + H+ + Alpha-D-Ribose 5-phosphate | cytosol | 2.7.1.15 | - | -
R5PP: Ribose 5-phosphate phosphatase | H2O + Alpha-D-Ribose 5-phosphate => rib-D + Phosphate | cytosol | - | - | -
ALCD19: Alcohol dehydrogenase (glycerol) | D-Glyceraldehyde + H+ + NADH <=> NAD+ + Glycerol | cytosol | 1.1.1.21, 1.1.1.72 | - | -
GLYCDx: Glycerol dehydrogenase | Glycerol + NAD+ => H+ + Dihydroxyacetone + NADH | cytosol | 1.1.1.6 | - | -
DHAPT: Dihydroxyacetone phosphotransferase | Dihydroxyacetone + Phosphoenolpyruvate => Pyruvate + Dihydroxyacetone phosphate | cytosol | 2.7.1.121 | - | -
GLYK: Glycerol kinase | ATP C10H12N5O13P3 + Glycerol => ADP C10H12N5O10P2 + H+ + Glycerol 3-phosphate | cytosol | 2.7.1.30 | - | -
G3PT: Glycerol-3-phosphatase | Glycerol 3-phosphate + H2O => Phosphate + Glycerol | cytosol | 3.1.3.2, 3.1.3.21 | - | -
ALDD19xr: Aldehyde dehydrogenase (phenylacetaldehyde, NAD) | H2O + NAD+ + Phenylacetaldehyde <=> 2 H+ + Phenylacetic acid + NADH | cytosol | 1.2.1.39, 1.2.1.5 | - | -
PACCOAL: Phenylacetate-CoA ligase | ATP C10H12N5O13P3 + CoA + Phenylacetic acid => Diphosphate + AMP C10H12N5O7P + Phenylacetyl-CoA | cytosol | 6.2.1.30 | - | -
PACCOAE: Ring 1,2-phenylacetyl-CoA epoxidase (NADPH) | H+ + NADPH + O2 + Phenylacetyl-CoA => NADP+ + H2O + Ring 1,2-epoxyphenylacetyl-CoA | cytosol | - | - | -
REPHACCOAI: Ring 1,2-epoxyphenylacetyl-CoA isomerase (oxepin-CoA forming) | Ring 1,2-epoxyphenylacetyl-CoA <=> 2-oxepin-2(3H)-ylideneacetyl-CoA | cytosol | - | - | -
OXCOAHDH: Oxepin-CoA hydrolase/ 3-oxo-5,6-dehydrosuberyl-CoA semialdehyde dehydrogenase (NADP+) | 2-oxepin-2(3H)-ylideneacetyl-CoA + 2 H2O + NADP+ => 2 H+ + NADPH + 3-oxo-5,6-dehydrosuberyl-CoA | cytosol | - | - | -
OXDHCOAT: 3-oxo-5,6-dehydrosuberyl-CoA thiolase | 3-oxo-5,6-dehydrosuberyl-CoA + CoA => 2,3-dehydroadipyl-CoA + Acetyl-CoA | cytosol | 2.3.1.223 | - | -
DHACOAH: 2,3-dehydroadipyl-CoA hydratase | 2,3-dehydroadipyl-CoA + H2O <=> (3S)-3-Hydroxyadipyl-CoA | cytosol | 4.2.1.17 | - | -
HADPCOADH3: 3-hydroxyadipyl-CoA dehydrogenase (NAD+) | (3S)-3-Hydroxyadipyl-CoA + NAD+ <=> H+ + 3-Oxoadipyl-CoA + NADH | cytosol | 1.1.1.157, 1.1.1.35 | - | -
ACACCT: Acetyl-CoA:acetoacetyl-CoA transferase | Acetoacetate + Acetyl-CoA => Acetate + Acetoacetyl-CoA | cytosol | 2.8.3.8, 2.8.3.9 | - | -
BUTCT: Acetyl-CoA:butyrate-CoA transferase | Acetyl-CoA + Butyrate (n-C4:0) => Acetate + Butanoyl-CoA | cytosol | 2.8.3.8 | - | -
HXCT: Acetyl-CoA:hexanoate-CoA transferase | Acetyl-CoA + Hexanoate (n-C6:0) => Acetate + Hexanoyl-CoA (n-C6:0CoA) | cytosol | 2.8.3.8 | - | -
ALDD3y: Aldehyde dehydrogenase (propanal, NADP) | H2O + NADP+ + Propanal => 2 H+ + NADPH + Propionate (n-C3:0) | cytosol | - | - | -
ALDD4: Aldehyde dehydrogenase (butanal, NAD) | Butanal C4H8O + H2O + NAD+ => Butyrate (n-C4:0) + 2 H+ + NADH | cytosol | - | - | -
ALLK: Allose kinase | all-D + ATP C10H12N5O13P3 => ADP C10H12N5O10P2 + H+ + D-Allose 6-phosphate | cytosol | 2.7.1.55 | - | -
ALLPI: Allose 6-phosphate isomerase | D-Allose 6-phosphate <=> Allulose 6-phosphate | cytosol | 5.3.1.6 | - | -
ALLTAMH: Allantoate amidohydrolase | Allantoate + 2 H+ + 2 H2O => (-)-Ureidoglycolate + CO2 + 2 Ammonium | cytosol | 3.5.3.9 | - | -
URDGLYCD: Ureidoglycolate dehydrogenase | NAD+ + (-)-Ureidoglycolate => H+ + Oxalureate + NADH | cytosol | 1.1.1.154, 1.1.1.350 | - | -
ALTRH: Altronate hydrolase | D-Altronate => 2-Dehydro-3-deoxy-D-gluconate + H2O | cytosol | 4.2.1.7 | - | -
DDGLK: 2-dehydro-3-deoxygluconokinase | 2-Dehydro-3-deoxy-D-gluconate + ATP C10H12N5O13P3 => ADP C10H12N5O10P2 + 2-Dehydro-3-deoxy-D-gluconate 6-phosphate + H+ | cytosol | 2.7.1.178, 2.7.1.45 | - | -
ARAI: L-arabinose isomerase | arab-L <=> rbl-L | cytosol | 5.3.1.4, 5.3.1.5 | - | -
RBK_L1: L-ribulokinase (L-ribulose) | ATP C10H12N5O13P3 + rbl-L => ADP C10H12N5O10P2 + H+ + ru5p-L | cytosol | 2.7.1.16 | - | -
RBP4E: L-ribulose-phosphate 4-epimerase | ru5p-L <=> xu5p-D | cytosol | 5.1.3.4 | - | -
ASCBPL: L-ascorbate 6-phosphate lactonase | L-ascorbate-6-phosphate + H2O => H+ + 3-keto-L-gulonate-6-phosphate | cytosol | 3.1.1, 3.1.1.- | - | -
CINNDO: Cinnamate dioxygenase | Trans-Cinnamate + H+ + NADH + O2 => NAD+ + Cis-3-(3-carboxyethenyl)-3,5-cyclohexadiene-1,2-diol | cytosol | 1.14.12.19 | - | -
DHCIND: 2,3-dihydroxycinnamate dehydrogenase | Cis-3-(3-carboxyethenyl)-3,5-cyclohexadiene-1,2-diol + NAD+ => H+ + 2,3-dihydroxicinnamic acid + NADH | cytosol | 1.3.1.87 | - | -
DHCINDO: 2,3-dihydroxycinnamate 1,2-dioxygenase | 2,3-dihydroxicinnamic acid + O2 => H+ + 2-hydroxy-6-ketononatrienedioate | cytosol | 1.13.11.16 | - | -
HKNTDH: 2-hydroxy-6-ketononotrienedioate hydrolase | H2O + 2-hydroxy-6-ketononatrienedioate => H+ + 2-Oxopent-4-enoate + Fumarate | cytosol | 3.7.1.14 | - | -
CYTDH: Cytidine hydrolase | Cytidine + H2O => Cytosine + rib-D | cytosol | 3.2.2.3, 3.2.2.8 | - | -
DAPAL: 2,3-diaminopropionate amonnia lyase | 2,3-diaminopropionate + H2O => Pyruvate + 2 Ammonium | cytosol | 4.3.1.15 | - | -
DC6PH: Diacetylchitobiose-6-phosphate hydrolase | Diacetylchitobiose-6-phosphate + H2O => N-Acetyl-D-glucosamine + N-Acetyl-D-glucosamine 6-phosphate | cytosol | - | - | -
DHPTDNRN: Dihydropteridine reductase (NADH) | 6,7-Dihydropteridine + 3 H+ + NADH <=> 5,6,7,8-tetrahydropteridine + NAD+ | cytosol | 1.5.1.34 | - | -
DKGLCNR1: 2,5-diketo-D-gluconate reductase | 2,5-diketo-D-gluconate + H+ + NADPH => NADP+ + 2-Dehydro-L-gulonate | cytosol | - | - | -
2DGULRGx: 2-Dehydro-L-gulonate reductase to gluconate (NADH) | 2-Dehydro-L-gulonate + H+ + NADH => D-Gluconate + NAD+ | cytosol | - | - | -
5DGLCNR: 5-dehydro-D-gluconate reductase | 5-Dehydro-D-gluconate + H+ + NADPH <=> NADP+ + D-Gluconate | cytosol | 1.1.1, 1.1.1.69 | - | -
GNK: Gluconokinase | ATP C10H12N5O13P3 + D-Gluconate => ADP C10H12N5O10P2 + H+ + 6-Phospho-D-gluconate | cytosol | 2.7.1.12 | - | -
2DGULRGy: 2-Dehydro-L-gulonate reductase to gluconate (NADPH) | 2-Dehydro-L-gulonate + H+ + NADPH => NADP+ + D-Gluconate | cytosol | - | - | -
2DGULRx: 2-dehydro-L-gulonate reductase (NADH) | 2-Dehydro-L-gulonate + H+ + NADH => idon-L + NAD+ | cytosol | - | - | -
IDOND: L-idonate 5-dehydrogenase | 5-Dehydro-D-gluconate + H+ + NADH <=> idon-L + NAD+ | cytosol | 1.1.1.264, 1.1.1.366 | - | -
2DGULRy: 2-dehydro-L-gulonate reductase (NADPH) | 2-Dehydro-L-gulonate + H+ + NADPH => NADP+ + idon-L | cytosol | - | - | -
DKGLCNR2x: 2,5-diketo-D-gluconate reductase (NADH) | 2,5-diketo-D-gluconate + H+ + NADH => 5-Dehydro-D-gluconate + NAD+ | cytosol | - | - | -
IDOND2: L-indonate 5-dehydrogenase (NADP) | 5-Dehydro-D-gluconate + H+ + NADPH => NADP+ + idon-L | cytosol | 1.1.1.264 | - | -
DKGLCNR2y: 2,5-diketo-D-gluconate reductase (NADPH) | 2,5-diketo-D-gluconate + H+ + NADPH => 5-Dehydro-D-gluconate + NADP+ | cytosol | 1.1.1, 1.1.1.215 | - | -
DTARTD: D(-)-tartrate dehydratase | tartr-D => H2O + Oxaloacetate | cytosol | 4.2.1.81 | - | -
FCI: L-fucose isomerase | fuc-L <=> fcl-L | cytosol | 5.3.1.3 | - | -
FCLK: L-fuculokinase | ATP C10H12N5O13P3 + fcl-L => ADP C10H12N5O10P2 + H+ + L-Fuculose 1-phosphate | cytosol | 2.7.1.51 | - | -
FFSD: Beta-fructofuranosidase | H2O + Sucrose 6-phosphate => D-Glucose 6-phosphate + D-Fructose | cytosol | 3.2.1.26 | - | -
FRUK: Fructose-1-phosphate kinase | ATP C10H12N5O13P3 + D-Fructose 1-phosphate => ADP C10H12N5O10P2 + H+ + D-Fructose 1,6-bisphosphate | cytosol | 2.7.1.56 | - | -
FRULYSE: Fructoselysine 3-epimerase | Psicoselysine <=> Fructoselysine | cytosol | - | - | -
FRULYSK: Fructoselysine Kinase | ATP C10H12N5O13P3 + Fructoselysine => ADP C10H12N5O10P2 + H+ + Fructoselysine Phosphate | cytosol | - | - | -
G2PP: Glycerol-2-phosphate phosphatase | Glycerol 2-phosphate + H2O => Phosphate + Glycerol | cytosol | 3.1.3.19 | - | -
G2PPpp: Glycerol 2-phosphate phosphatase (periplasmic) | Glycerol 2-phosphate + H2O => Phosphate + Glycerol | periplasm | 3.1.3.19 | - | -
GALCTD: Galactarate dehydratase | galct-D => H2O + 5-Dehydro-4-deoxy-D-glucarate | cytosol | 4.2.1.42 | - | -
GALCTND: Galactonate dehydratase | galctn-D => 2-Dehydro-3-deoxy-D-galactonate + H2O | cytosol | 4.2.1.140, 4.2.1.6 | - | -
DDGALK: 2-dehydro-3-deoxygalactonokinase | 2-Dehydro-3-deoxy-D-galactonate + ATP C10H12N5O13P3 => ADP C10H12N5O10P2 + H+ + 2-Dehydro-3-deoxy-D-galactonate 6-phosphate | cytosol | 2.7.1.178, 2.7.1.58 | - | -
GALS3: A-galactosidase (melibiose) | H2O + Melibiose C12H22O11 => D-Galactose + glc-D | cytosol | 3.2.1.22 | - | -
GALKr: Galactokinase | ATP C10H12N5O13P3 + D-Galactose <=> ADP C10H12N5O10P2 + H+ + Alpha-D-Galactose 1-phosphate | cytosol | 2.7.1.6 | - | -
GLCRD: Glucarate dehydratase | D-Glucarate => H2O + 5-Dehydro-4-deoxy-D-glucarate | cytosol | 4.2.1.40 | - | -
GLTPD: Galactitol-1-phosphate dehydrogenase | Galactitol 1-phosphate + NAD+ <=> H+ + tag6p-D + NADH | cytosol | 1.1.1.251, 1.1.1. | - | -
PFK_2: Phosphofructokinase | ATP C10H12N5O13P3 + tag6p-D => tagdp-D + ADP C10H12N5O10P2 + H+ | cytosol | 2.7.1.11, 2.7.1.144, 2.7.1.56 | - | -
GUI1: Glucuronate isomerase (D-glucuronate) | D-Glucuronate <=> D-Fructuronate | cytosol | 5.3.1.12 | - | -
MANAO: Mannonate oxidoreductase | D-Mannonate + NAD+ <=> H+ + D-Fructuronate + NADH | cytosol | 1.1.1.57 | - | -
GUI2: Glucuronate isomerase (D-galacturonate) | D-Galacturonate <=> D-Tagaturonate | cytosol | 5.3.1.12 | - | -
HPYRI: Hydroxypyruvate isomerase | Hydroxypyruvate <=> 2-Hydroxy-3-oxopropanoate | cytosol | 5.3.1.22 | - | -
TRSARr: Tartronate semialdehyde reductase | 2-Hydroxy-3-oxopropanoate + H+ + NADH <=> NAD+ + (R)-Glycerate | cytosol | 1.1.1, 1.1.1.60 | - | -
HPYRRx: Hydroxypyruvate reductase (NADH) | H+ + Hydroxypyruvate + NADH => NAD+ + (R)-Glycerate | cytosol | 1.1.1.26, 1.1.1.29, 1.1.1.81 | - | -
LACZ: B-galactosidase | H2O + Lactose C12H22O11 => D-Galactose + glc-D | cytosol | 3.2.1.108, 3.2.1.23 | - | -
LACZpp: B-galactosidase | H2O + Lactose C12H22O11 => glc-D + D-Galactose | periplasm | 3.2.1.108, 3.2.1.23 | - | -
LYXI: Lyxose isomerase | lyx-L => xylu-L | cytosol | 5.3.1.- | - | -
XYLK2: L-xylulokinase | ATP C10H12N5O13P3 + xylu-L => ADP C10H12N5O10P2 + H+ + xu5p-L | cytosol | 2.7.1.53 | - | -
MALDDH: Malate decarboxylating oxidoreductase (decarboxylating) | mal-D + NAD+ => Pyruvate + CO2 + NADH | cytosol | 1.1.1.83 | - | -
MANPGH: 2-O-alpha-mannosyl-6-phosphate-D-glycerate hydrolase | H2O + 2(alpha-D-Mannosyl-6-phosphate)-D-glycerate => D-Mannose 6-phosphate + (R)-Glycerate | cytosol | 3.2.1.170 | - | -
MN6PP: Mannose 6-phosphate phosphatase | H2O + D-Mannose 6-phosphate => Phosphate + D-Mannose | cytosol | - | - | -
HEX4: Hexokinase (D-mannose:ATP) | ATP C10H12N5O13P3 + D-Mannose => ADP C10H12N5O10P2 + H+ + D-Mannose 6-phosphate | cytosol | 2.7.1.1, 2.7.1.7 | - | -
PMANM: Phosphomannomutase | D-Mannose 1-phosphate <=> D-Mannose 6-phosphate | cytosol | 5.4.2.8 | - | -
MMCD: Methylmalonyl-CoA decarboxylase | H+ + (S)-Methylmalonyl-CoA => CO2 + Propanoyl-CoA | cytosol | 4.1.1.41, 4.1.1.9 | - | -
OBTFL: 2-Oxobutanoate formate lyase | 2-Oxobutanoate + CoA => Propanoyl-CoA + Formate | cytosol | 2.3.1, 2.3.1.54 | - | -
FORCT: Formyl-CoA Transferase | Formyl-CoA(4-) + Oxalate <=> Formate + Oxalyl-CoA | cytosol | 2.8.3.16 | - | -
OXCDC: Oxalyl-CoA decarboxylase | H+ + Oxalyl-CoA => CO2 + Formyl-CoA(4-) | cytosol | 4.1.1.8 | - | -
PGLYCP: Phosphoglycolate phosphatase | 2-Phosphoglycolate + H2O => Phosphate + Glycolate C2H3O3 | cytosol | 3.1.3.18 | - | -
GLYCTO2: Glycolate oxidase | Glycolate C2H3O3 + Ubiquinone-8 => Glyoxylate + Ubiquinol-8 | cytosol | - | - | -
GLYCTO3: Glycolate oxidase | Glycolate C2H3O3 + Menaquinone 8 => Menaquinol 8 + Glyoxylate | cytosol | - | - | -
GLYCTO4: Glycolate oxidase | 2-Demethylmenaquinone 8 + Glycolate C2H3O3 => 2-Demethylmenaquinol 8 + Glyoxylate | cytosol | - | - | -
PHYTSpp: Phytase (periplasm) | 6 H2O + Myo-Inositol hexakisphosphate => 6 Phosphate + Myo-Inositol | periplasm | - | - | -
PPM2: Phosphopentomutase 2 (deoxyribose) | 2-Deoxy-D-ribose 1-phosphate <=> 2-Deoxy-D-ribose 5-phosphate | cytosol | 5.4.2.7 | - | -
DRPA: Deoxyribose-phosphate aldolase | 2-Deoxy-D-ribose 5-phosphate => Acetaldehyde + Glyceraldehyde 3-phosphate | cytosol | 4.1.2.4 | - | -
PPPNDO: Phenylpropanoate Dioxygenase | H+ + NADH + O2 + Phenylpropanoate => Cis-3-(3-carboxyethyl)-3,5-cyclohexadiene-1,2-diol + NAD+ | cytosol | 1.14.12.19 | - | -
DHPPD: 2,3-dihydroxyphenylpropionate dehydrogenase | Cis-3-(3-carboxyethyl)-3,5-cyclohexadiene-1,2-diol + NAD+ => H+ + 3-(2,3-Dihydroxyphenyl)propanoate + NADH | cytosol | 1.3.1.87 | - | -
R1PK: Ribose 1-phosphokinase | ATP C10H12N5O13P3 + Alpha-D-Ribose 1-phosphate => ADP C10H12N5O10P2 + H+ + D-Ribose 1,5-bisphosphate | cytosol | - | - | -
R15BPK: Ribose-1,5-bisphosphokinase | ATP C10H12N5O13P3 + D-Ribose 1,5-bisphosphate => ADP C10H12N5O10P2 + 5-Phospho-alpha-D-ribose 1-diphosphate | cytosol | 2.7.4.23 | - | -
R5PPpp: Ribose 5-phosphate phosphatase | H2O + Alpha-D-Ribose 5-phosphate => Phosphate + rib-D | periplasm | - | - | -
RMI: L-rhamnose isomerase | L-Rhamnose <=> L-Rhamnulose | cytosol | 5.3.1.14 | - | -
RMK: Rhamnulokinase | ATP C10H12N5O13P3 + L-Rhamnulose => ADP C10H12N5O10P2 + H+ + L-Rhamnulose 1-phosphate | cytosol | 2.7.1.5 | - | -
TARTD: L(+)-tartrate dehydratase | tartr-L => H2O + Oxaloacetate | cytosol | 4.2.1.32 | - | -
TAUDO: Taurine dioxygenase | 2-Oxoglutarate + O2 + Taurine C2H7NO3S => Sulfite + CO2 + Succinate + H+ + Aminoacetaldehyde | cytosol | 1.14.11.17 | - | -
TREH: Alpha,alpha-trehalase | H2O + Trehalose => 2 glc-D | cytosol | 3.2.1.28 | - | -
TREHpp: Alpha,alpha-trehalase (periplasm) | H2O + Trehalose => 2 glc-D | periplasm | 3.2.1.28 | - | -
UACGALPpp: UDP-N-acetyl-D-galactosamine pyrophosphohydrolase (periplasm) | H2O + UDP-N-acetyl-D-galactosamine => UMP C9H11N2O9P + N-Acetyl-D-galactosamine 1-phosphate + 2 H+ | periplasm | 3.6.1.45 | - | -
ACGAL1PPpp: N-acetyl-D-galactosamine 1-phosphatase (periplasm) | N-Acetyl-D-galactosamine 1-phosphate + H2O => N-Acetyl-D-galactosamine + Phosphate | periplasm | 3.1.3.10 | - | -
UACGAMPpp: UDP-N-acetyl-D-glucosamine pyrophosphohydrolase (periplasm) | H2O + UDP-N-acetyl-D-glucosamine => UMP C9H11N2O9P + N-Acetyl-D-glucosamine 1-phosphate + 2 H+ | periplasm | 3.6.1.45 | - | -
ACGAM1PPpp: N-acetyl-D-glucosamine 1-phosphatase (periplasm) | N-Acetyl-D-glucosamine 1-phosphate + H2O => Phosphate + N-Acetyl-D-glucosamine | periplasm | 3.1.3.10 | - | -
UDPGALPpp: UDPgalactose pyrophosphohydrolase | H2O + UDPgalactose => UMP C9H11N2O9P + Alpha-D-Galactose 1-phosphate + 2 H+ | periplasm | 3.6.1.45 | - | -
GAL1PPpp: D-galactose 1-phosphatase | Alpha-D-Galactose 1-phosphate + H2O => Phosphate + D-Galactose | periplasm | 3.1.3.94 | - | -
UDPGPpp: UDPglucose pyrophosphohydrolase | H2O + UDPglucose => UMP C9H11N2O9P + D-Glucose 1-phosphate + 2 H+ | periplasm | 3.6.1.45, 3.6.1.8, 3.6.1.9 | - | -
UGLCURPpp: UDP-D-glucuronate pyrophosphohydrolase (periplasm) | H2O + UDP-D-glucuronate => UMP C9H11N2O9P + D-Glucuronate 1-phosphate + 2 H+ | periplasm | - | - | -
URIH: Uridine hydrolase | H2O + Uridine => rib-D + Uracil | cytosol | 3.2.2.3 | - | -
XYLI1: Xylose isomerase | xyl-D <=> xylu-D | cytosol | 5.3.1.5 | - | -
XYLK: Xylulokinase | ATP C10H12N5O13P3 + xylu-D => ADP C10H12N5O10P2 + H+ + xu5p-D | cytosol | 2.7.1.17 | - | -
GGGABADr: Gamma-glutamyl-gamma aminobutyric acid dehydrogenase | Gamma-glutamyl-gamma-butyraldehyde + H2O + NADP+ <=> 2 H+ + NADPH + Gamma-glutamyl-gamma aminobutyric acid | cytosol | 1.2.1.- | - | -
GGGABAH: Gamma-glutamyl-gamma-aminobutyric acid hydrolase | Gamma-glutamyl-gamma aminobutyric acid + H2O => glu-L + 4-Aminobutanoate | cytosol | 3.5.1.94 | - | -
GGPTRCS: Gamma glutamyl putrescine synthase | ATP C10H12N5O13P3 + glu-L + Putrescine => ADP C10H12N5O10P2 + H+ + Gamma-glutamyl-putrescine + Phosphate | cytosol | 6.3.1.11 | - | -
GGPTRCO: Gamma glutamyl putrescine oxidase | Gamma-glutamyl-putrescine + H2O + O2 => Hydrogen peroxide + Ammonium + Gamma-glutamyl-gamma-butyraldehyde | cytosol | - | - | -